# Monobactam biosynthesis - Mycobacterium tuberculosis H37Ra
KEGG pathway mra00261
Organism: Mycobacterium tuberculosis H37Ra (Prokaryotes > Bacteria > Actinomycetota > Mycobacterium)
The steps and any description are KEGG's general ones. This genome's genes are matched to them by orthology.
Class: Metabolism > Biosynthesis of other secondary metabolites

Monobactams are beta-lactam antibiotics containing a monocyclic beta-lactam nucleus, which is structurally different from penicillin and cephalosporin core structures with another fused ring. This diagram shows biosynthesis of nocardicin A, a naturally occurring monobactam, via the pentapeptide formed by condensation of L-4-hydroxyphenylglycine (L-pHPG), L-arginine and L-serine. Other naturally occurring monobactams are also shown but the biosynthetic pathway is not yet fully characterized. Sulfazecin and other 3-aminomonobactamic acid derivatives are derived from serine or threonine, and tabtoxinine-beta-lactam is a phytotoxin. Aztreonam, a synthetic monobactam originally isolated as SQ 26,180 from Chromobacterium violaceum, is the first clinically used monobactam.

Reactions:
* L-4-Hydroxyphenylglycine + L-Arginine + L-Serine => Nocardicin G. 5 ATP + 3 L-4-Hydroxyphenylglycine + L-Arginine + L-Serine + H2O <=> 5 AMP + 5 Diphosphate + Nocardicin G + L-4-Hydroxyphenylglycyl-L-arginine (R10880). Catalysed by MbtH protein: mbtH (MRA_2400).
* L-Aspartate => 4-Phospho-L-aspartate. ATP + L-Aspartate <=> ADP + 4-Phospho-L-aspartate (R00480, EC 2.7.2.4). Catalysed by aspartate kinase: ask (MRA_3746).
* Sulfate => Adenylyl sulfate. ATP + Sulfate <=> Diphosphate + Adenylyl sulfate (R00529, EC 2.7.7.4). Catalysed by bifunctional enzyme CysN/CysC: cysN (MRA_1294); sulfate adenylyltransferase subunit 2: cysD (MRA_1293).
* Pyruvate + L-Aspartate 4-semialdehyde => (2S,4S)-4-Hydroxy-2,3,4,5-tetrahydrodipicolinate. L-Aspartate 4-semialdehyde + Pyruvate <=> (2S,4S)-4-Hydroxy-2,3,4,5-tetrahydrodipicolinate + H2O (R10147, EC 4.3.3.7). Catalysed by 4-hydroxy-tetrahydrodipicolinate synthase: dapA (MRA_2778).
* (2S,4S)-4-Hydroxy-2,3,4,5-tetrahydrodipicolinate => 2,3,4,5-Tetrahydrodipicolinate. 2,3,4,5-Tetrahydrodipicolinate + NAD+ + H2O <=> (2S,4S)-4-Hydroxy-2,3,4,5-tetrahydrodipicolinate + NADH + H+ (R04198, EC 1.17.1.8). Catalysed by 4-hydroxy-tetrahydrodipicolinate reductase: dapB (MRA_2798).
* (2S,4S)-4-Hydroxy-2,3,4,5-tetrahydrodipicolinate => 2,3,4,5-Tetrahydrodipicolinate. 2,3,4,5-Tetrahydrodipicolinate + NADP+ + H2O <=> (2S,4S)-4-Hydroxy-2,3,4,5-tetrahydrodipicolinate + NADPH + H+ (R04199, EC 1.17.1.8). Catalysed by 4-hydroxy-tetrahydrodipicolinate reductase: dapB.

Other genes on the map:
* asd (MRA_3745): aspartate-semialdehyde dehydrogenase [K00133; EC 1.2.1.11]
